Arginine and proline metabolism in Saccharomyces cerevisiae S288C
Subsystem of The Consensus Genome-Scale Metabolic Model of Yeast (hongzhonglu/digital_cell_course), a genome-scale metabolic model of Saccharomyces cerevisiae S288C. It holds 18 reactions and 12 genes.

- H+ + S-adenosyl-L-methionine => CO2 + S-adenosylmethioninamine in the cytoplasm. adenosylmethionine decarboxylase (EC 4.1.1.50), encoded by SPE2. PMID 3087344.
- S-adenosylmethioninamine + spermidine => 5'-S-methyl-5'-thioadenosine + H+ + spermine in the cytoplasm. spermine synthase (EC 2.5.1.22), encoded by SPE4.
- H2O + oxygen + spermine => 3-aminopropanal + hydrogen peroxide + spermidine in the cytoplasm. poylamine oxidase (EC 1.5.3.17), encoded by FMS1. PMID 12670477.
- H2O [cytoplasm] + spermidine [cytoplasm] + ubiquinone-6 [mitochondrion] => 4-aminobutanal [cytoplasm] + trimethylenediamine [cytoplasm] + ubiquinol-6 [mitochondrion]. deoxyhypusine synthase, cytosolic/mitochondrial (EC 2.5.1.46), encoded by DYS1.
- acetyl-CoA + spermidine => CoA + H+ + N(1)-acetylspermidine in the cytoplasm. spermidine acetyltransferase, no gene assigned.
- acetyl-CoA + spermine => CoA + H+ + N(1)-acetylspermine in the cytoplasm. diamine transaminase, encoded by PAA1.
- 4-aminobutanal + H2O + NAD => gamma-aminobutyrate + 2 H+ + NADH in the mitochondrion. Aminobutyraldehyde dehydrogenase (EC 1.2.1.5), encoded by ALD4.
- 2-oxoglutarate + erythro-4-hydroxy-L-glutamic acid => 4-hydroxy-2-oxoglutarate + L-glutamate in the cytoplasm. L-erythro-4-hydroxyglutamate:2-oxoglutarate aminotransferase (EC 2.6.1.1), encoded by AAT2.
- ATP + L-glutamate => ADP + L-gamma-glutamyl phosphate in the cytoplasm. glutamate 5-kinase (EC 2.7.2.11), encoded by PRO1.
- H+ + L-gamma-glutamyl phosphate + NADPH => L-glutamic 5-semialdehyde + NADP(+) + phosphate in the cytoplasm. glutamate-5-semialdehyde dehydrogenase (EC 1.2.1.41), encoded by PRO2.
- L-glutamic 5-semialdehyde <=> 1-pyrroline-5-carboxylate + H+ + H2O in the cytoplasm. L-glutamate 5-semialdehyde dehydratase, no gene assigned.
- 1-pyrroline-5-carboxylate + 2 H+ + NADPH => L-proline + NADP(+) in the cytoplasm. pyrroline-5-carboxylate reductase (EC 1.5.1.2), encoded by PRO3.
- 2-oxoglutarate + erythro-4-hydroxy-L-glutamic acid => 4-hydroxy-2-oxoglutarate + L-glutamate in the mitochondrion. L-erythro-4-hydroxyglutamate:2-oxoglutarate aminotransferase (EC 2.6.1.1), encoded by AAT1.
- 2-oxoglutarate + erythro-4-hydroxy-L-glutamic acid => 4-hydroxy-2-oxoglutarate + L-glutamate in the peroxisome. L-erythro-4-hydroxyglutamate:2-oxoglutarate aminotransferase (EC 2.6.1.1), encoded by AAT2.
- 2-oxoglutarate + ornithine => L-glutamate + L-glutamic 5-semialdehyde in the cytoplasm. ornithine transaminase (EC 2.6.1.13), encoded by CAR2.
- 1-pyrroline-3-hydroxy-5-carboxylic acid + H+ + H2O => L-4-hydroxyglutamic semialdehyde in the mitochondrion. L-1-pyrroline-3-hydroxy-5-carboxylate spontaneous conversion to L-4-hydroxyglutamate semialdehyde, no gene assigned.
- N-phosphocreatine => phosphate + creatinine in the cytoplasm. R07420, no gene assigned. added after the Biolog update (PR #149); seed:rxn05129;N-phosphocreatine_P Source
- ADP + H+ + N(omega)-phospho-L-arginine <=> ATP + L-arginine in the cytoplasm. ATP:L-arginine Nomega-phosphotransferase (EC 2.7.3.3), no gene assigned. added after the Biolog update (PR #149); rhea:22940;N(omega)-phospho-L-arginine_P Source